# Cardiolipin Biosynthesis CL(12:0/15:1(11Z)/18:1(9Z)/25:1(11Z)) (SMP0006218, PW007016)

Organism: Saccharomyces cerevisiae
Category: Metabolite Pathway / Metabolic

## Description
The biosynthesis of cardiolipin (CL) begins in the endoplasmic reticulum. Glycerone phosphate interacts with an NADPH resulting in the release of NADP and glycerol 3-phosphate. Glycerol 3-phosphate reacts with glycerol-3-phosphate O-acyltransferase resulting in the release of 1-acyl-sn-glycerol 3-phosphate (lysophosphatidic acid or LysoPA). The resulting compound reacts with an acyl-CoA via lysophosphatidate acyltransferase, resulting in the release of a phosphatidic acid (PA or 1,2-diacyl-sn-glycerol 3-phosphate). Phosphatidic acid is transported to the mitochondrial outer membrane. Once in, it gets transported into the mitochondrial inner membrane. The phosphatidic acid reacts with cytidine triphosphate through a phosphatidate cytidyltransferase resulting in the release of a CDP-diacylglycerol (CDP-DG). The resulting compound reacts with a glycerol 3-phosphate through a CDP-diacylglycerol-glycerol-3-phosphate 3-phosphatidyltransferase resulting in the release of cytidine monophosphate and phosphatidylglycerophosphate (PGP). PGP reacts with phosphatidylglycerophosphatase GEP4 resulting in the release of phosphatidylglycerol (PG). PG reacts with a CDP-DG through a cardiolipin synthase resulting in the release of CL and cytidine monophosphate. Cardiolipin remodelling begins with the removal of an acyl chain to form 1-monolysocardiolipin (1-MLCL) via the lipase Cld1p. This is followed by the enzyme Taz1p transferring an acyl chain from a phospholipid (e.g. phosphatidylcholine) to reform cardiolipin.

## Proteins
Glycerol-3-phosphate O-acyltransferase 2 (GPT2, P36148); Glycerol-3-phosphate O-acyltransferase 1 (SCT1, P32784); acyl-CoA:lyso-phospholipid acyltransferase (ALE1, Q08548); Probable 1-acyl-sn-glycerol-3-phosphate acyltransferase (SLC1, P33333); Lipase 4 (TGL4, P36165); Lysophosphatidic acid:oleoyl-CoA acyltransferase 1 (LOA1, Q06508); Lipase 5 (TGL5, Q12043); CDP-diacylglycerol--glycerol-3-phosphate 3-phosphatidyltransferase (PGS1, P25578); Phosphatidate cytidylyltransferase, mitochondrial (TAM41, P53230); Phosphatidylglycerophosphatase GEP4, mitochondrial (GEP4, P38812); Protein UPS1, mitochondrial (UPS1, Q05776); Mitochondrial distribution and morphology protein 34 (MDM34, P53083); Phosphatidate cytidylyltransferase (CDS1, P38221); Mitochondrial distribution and morphology protein 35 (MDM35, O60200); Maintenance of mitochondrial morphology protein 1 (MMM1, P41800); Mitochondrial distribution and morphology protein 10 (MDM10, P18409); Mitochondrial distribution and morphology protein 12 (MDM12, Q92328); Cardiolipin synthase (CMP-forming) (CRD1, Q07560); lipase Cldp1 (CENPK1137D_3078, N1P9W4); transacylase Taz1p (CENPK1137D_1833, N1NWI7)

## Metabolites
(2E)-Hexadecenoyl-CoA; 1-MLCL(0:0/16:0/16:0/16:0); 1-palmitoylglycerol 3-phosphate; 2-MLCL(16:0/16:0/16:0/0:0); CDP-DG(12:0/15:1(11Z)); CDP-DG(18:1(9Z)/25:1(11Z)); CL(12:0/15:1(11Z)/18:1(9Z)/25:1(11Z)); Coenzyme A; Cytidine monophosphate; Cytidine triphosphate; Glycerol 3-phosphate; Glycerone phosphate; Hydrogen Ion; NADP; NADPH; PA(12:0/15:1(11Z)); PG(16:0/16:0); PGP(16:0/16:0); Palmityl-CoA; Phosphate; Pyrophosphate; Water

## Reactions
1. Hydrogen Ion + Glycerone phosphate + NADPH => NADP + Glycerol 3-phosphate
2. (2E)-Hexadecenoyl-CoA + Glycerol 3-phosphate => Coenzyme A + 1-palmitoylglycerol 3-phosphate; catalyst: Glycerol-3-phosphate O-acyltransferase (GPT2, SCT1)
3. Palmityl-CoA + 1-palmitoylglycerol 3-phosphate => Coenzyme A + PA(12:0/15:1(11Z)); catalyst: oleoyl-CoA: lysophosphatidate acyltransferase (LOA1, ALE1, TGL4, SLC1, TGL5)
4. Transport: PA(12:0/15:1(11Z)) [Mitochondrial Outer Membrane] => PA(12:0/15:1(11Z)) [Inner Membrane]; transporter: Ups1/Mdm35p heterodimer (UPS1, MDM35)
5. Transport: PA(12:0/15:1(11Z)) [Endoplasmic Reticulum] => PA(12:0/15:1(11Z)) [Mitochondrial Outer Membrane]; transporter: ERMES COMPLEX (MMM1, MDM12, MDM10, MDM34)
6. Cytidine triphosphate + Hydrogen Ion + PA(12:0/15:1(11Z)) => CDP-DG(12:0/15:1(11Z)) + Pyrophosphate; catalyst: Phosphatidate cytidylyltransferase (CDS1, TAM41); EC 2.7.7.41
7. CDP-DG(12:0/15:1(11Z)) + Glycerol 3-phosphate => Cytidine monophosphate + PGP(16:0/16:0) + Hydrogen Ion; catalyst: CDP-diacylglycerol--glycerol-3-phosphate 3-phosphatidyltransferase (PGS1); EC 2.7.8.5
8. Water + PGP(16:0/16:0) => PG(16:0/16:0) + Phosphate; catalyst: Phosphatidylglycerophosphatase GEP4, mitochondrial (GEP4); EC 3.1.3.27
9. PG(16:0/16:0) + CDP-DG(18:1(9Z)/25:1(11Z)) => Cytidine monophosphate + CL(12:0/15:1(11Z)/18:1(9Z)/25:1(11Z)) + Hydrogen Ion; catalyst: Cardiolipin synthase (CMP-forming) (CRD1); EC 2.7.8.41
10. CL(12:0/15:1(11Z)/18:1(9Z)/25:1(11Z)) => CL(12:0/15:1(11Z)/18:1(9Z)/25:1(11Z)) (the change is not specified)
11. CL(12:0/15:1(11Z)/18:1(9Z)/25:1(11Z)) => 1-MLCL(0:0/16:0/16:0/16:0); catalyst: lipase Cldp1 (CENPK1137D_3078)
12. 1-MLCL(0:0/16:0/16:0/16:0) => 2-MLCL(16:0/16:0/16:0/0:0)
13. 2-MLCL(16:0/16:0/16:0/0:0) => 2-MLCL(16:0/16:0/16:0/0:0) (the change is not specified)
14. 2-MLCL(16:0/16:0/16:0/0:0) => CL(12:0/15:1(11Z)/18:1(9Z)/25:1(11Z)); catalyst: transacylase Taz1p (CENPK1137D_1833)

## References
PMID 8196651, PMID 7961476, PMID 15210723, PMID 7476212, PMID 8789261, PMID 9169874, PMID 11544256, PMID 8196765, PMID 24374639, PMID 7608137, PMID 1332308, PMID 8972579, PMID 8203164